# Cardiolipin Biosynthesis CL(12:0/14:0/i-16:0/21:0) (SMP0190206)

Organism: Homo sapiens
Category: Metabolite Pathway / Metabolic

## Description
Cardiolipin (CL) is an important component of the inner mitochondrial membrane where it constitutes about 20% of the total lipid composition. It is essential for the optimal function of numerous enzymes that are involved in mitochondrial energy metabolism (Wikipedia). Cardiolipin biosynthesis occurs mainly in the mitochondria, but there also exists an alternative synthesis route for CDP-diacylglycerol that takes place in the endoplasmic reticulum. This second route may supplement this pathway. All membrane-localized enzymes are coloured dark green in the image. First, dihydroxyacetone phosphate (or glycerone phosphate) from glycolysis is used by the cytosolic enzyme glycerol-3-phosphate dehydrogenase [NAD(+)] to synthesize sn-glycerol 3-phosphate. Second, the mitochondrial outer membrane enzyme glycerol-3-phosphate acyltransferase esterifies an acyl-group to the sn-1 position of sn-glycerol 3-phosphate to form 1-acyl-sn-glycerol 3-phosphate (lysophosphatidic acid or LPA). Third, the enzyme 1-acyl-sn-glycerol-3-phosphate acyltransferase converts LPA into phosphatidic acid (PA or 1,2-diacyl-sn-glycerol 3-phosphate) by esterifying an acyl-group to the sn-2 position of the glycerol backbone. PA is then transferred to the inner mitochondrial membrane to continue cardiolipin synthesis. Fourth, magnesium-dependent phosphatidate cytidylyltransferase catalyzes the conversion of PA into CDP-diacylglycerol. Fifth, CDP-diacylglycerol--glycerol-3-phosphate 3-phosphatidyltransferase synthesizes phosphatidylglycerophosphate (PGP). Sixth, phosphatidylglycerophosphatase and protein-tyrosine phosphatase dephosphorylates PGP to form phosphatidylglycerol (PG). Last, cardiolipin synthase catalyzes the synthesis of cardiolipin by transferring a phosphatidyl group from a second CDP-diacylglycerol to PG. It requires a divalent metal cation cofactor.

## References
PMID 16678169, PMID 21173190, PMID 22409430, PMID 16460752, PMID 24549054, PMID 7772607, PMID 14702039, PMID 17974005